One subsystem of HP (mendessoares/MMinte), a genome-scale metabolic model of Helicobacter pylori 26695: 4 reactions and 3 genes.
The model file names no subsystems; reactions are grouped by the subsystem or pathway that their identifiers have in BiGG, VMH, KEGG or MetaCyc, so a group may be only a fragment of its pathway.

1. glutamine synthetase, EC 6.3.1.2
   ATP C10H12N5O13P3 + glu-L + Ammonium => ADP C10H12N5O10P2 + gln-L + H+ + Phosphate  (cytosol)
   Genes: HP0512

2. glutaminase, EC 1.4.1.13, 1.4.7.1, 3.5.1.2
   gln-L + H2O => glu-L + Ammonium  (cytosol)

3. Glutamate Decarboxylase, EC 4.1.1.15
   glu-L + H+ => 4-Aminobutanoate + CO2  (cytosol)
   Genes: HP0422

4. glutamate dehydrogenase (NADP), EC 1.4.1.13, 1.4.1.3, 1.4.1.4
   glu-L + H2O + NADP+ <=> 2-Oxoglutarate + H+ + NADPH + Ammonium  (cytosol)
   Genes: HP0380

Subsystem: Glutamate metabolism